# Biosynthesis of cofactors - Mariprofundus aestuarium
KEGG pathway maes01240
Organism: Mariprofundus aestuarium (Prokaryotes > Bacteria > other Pseudomonadota > Mariprofundus)
Derived from the reference map by orthology, which does not show that the pathway is active here.
Class: Pathway map

Heme biosynthesis, plants and bacteria, glutamate => heme (module M00121, complete in this genome)
1. L-Glutamate => L-Glutamyl-tRNA(Glu). tRNA(Glu) + L-Glutamate + ATP <=> L-Glutamyl-tRNA(Glu) + Diphosphate + AMP (R05578, EC 6.1.1.17). Catalysed by glutamyl-tRNA synthetase: Ga0123461_0302, Ga0123461_1976.
2. L-Glutamyl-tRNA(Glu) => (S)-4-Amino-5-oxopentanoate. L-Glutamyl-tRNA(Glu) + NADPH + H+ <=> (S)-4-Amino-5-oxopentanoate + tRNA(Glu) + NADP+ (R04109, EC 1.2.1.70). Catalysed by glutamyl-tRNA reductase: Ga0123461_2114.
3. (S)-4-Amino-5-oxopentanoate => 5-Aminolevulinate. 5-Aminolevulinate <=> (S)-4-Amino-5-oxopentanoate (R02272, EC 5.4.3.8). Catalysed by glutamate-1-semialdehyde 2,1-aminomutase: Ga0123461_1627.
4. 5-Aminolevulinate => Porphobilinogen. 2 5-Aminolevulinate <=> Porphobilinogen + 2 H2O (R00036, EC 4.2.1.24). Catalysed by porphobilinogen synthase: Ga0123461_0237.
5. Porphobilinogen => Hydroxymethylbilane. 4 Porphobilinogen + H2O <=> Hydroxymethylbilane + 4 Ammonia (R00084, EC 2.5.1.61). Catalysed by hydroxymethylbilane synthase: Ga0123461_0034.
6. Hydroxymethylbilane => Uroporphyrinogen III. Hydroxymethylbilane <=> Uroporphyrinogen III + H2O (R03165, EC 4.2.1.75). Catalysed by uroporphyrinogen-III synthase: Ga0123461_0236.
7. Uroporphyrinogen III => Coproporphyrinogen III. Uroporphyrinogen III <=> Coproporphyrinogen III + 4 CO2 (R03197, EC 4.1.1.37). Catalysed by uroporphyrinogen decarboxylase: Ga0123461_1079, Ga0123461_1407.
8. Coproporphyrinogen III => Protoporphyrinogen IX. Coproporphyrinogen III + Oxygen <=> Protoporphyrinogen IX + 2 CO2 + 2 H2O (R03220, EC 1.3.3.3). Catalysed by coproporphyrinogen III oxidase: Ga0123461_1998. Alternatively: Coproporphyrinogen III + 2 S-Adenosyl-L-methionine <=> Protoporphyrinogen IX + 2 CO2 + 2 L-Methionine + 2 5'-Deoxyadenosine (R06895, EC 1.3.98.3). Catalysed by oxygen-independent coproporphyrinogen III oxidase: Ga0123461_1300.
9. Protoporphyrinogen IX => Protoporphyrin. Protoporphyrinogen IX + 3 Oxygen <=> Protoporphyrin + 3 Hydrogen peroxide (R03222, EC 1.3.3.4). Catalysed by protoporphyrinogen/coproporphyrinogen III oxidase: Ga0123461_2398.
10. Protoporphyrin => Heme. Protoporphyrin + Fe2+ <=> Heme + 2 H+ (R00310, EC 4.98.1.1). Catalysed by protoporphyrin/coproporphyrin ferrochelatase: Ga0123461_2283.

Pimeloyl-ACP biosynthesis, BioC-BioH pathway, malonyl-ACP => pimeloyl-ACP (module M00572, complete in this genome)
1. Malonyl-[acyl-carrier protein] => Malonyl-[acp] methyl ester. S-Adenosyl-L-methionine + Malonyl-[acyl-carrier protein] <=> S-Adenosyl-L-homocysteine + Malonyl-[acp] methyl ester (R09543, EC 2.1.1.197). Catalysed by malonyl-CoA O-methyltransferase: Ga0123461_0011.
2. Malonyl-[acp] methyl ester => 3-Ketoglutaryl-[acp] methyl ester. Malonyl-[acp] methyl ester + Malonyl-[acyl-carrier protein] <=> 3-Ketoglutaryl-[acp] methyl ester + CO2 + Acyl-carrier protein (R10115, EC 2.3.1.179). Catalysed by 3-oxoacyl-[acyl-carrier-protein] synthase II: Ga0123461_0867.
3. 3-Ketoglutaryl-[acp] methyl ester => 3-Hydroxyglutaryl-[acp] methyl ester. 3-Ketoglutaryl-[acp] methyl ester + NADPH + H+ <=> 3-Hydroxyglutaryl-[acp] methyl ester + NADP+ (R10116, EC 1.1.1.100). Catalysed by 3-oxoacyl-[acyl-carrier protein] reductase: Ga0123461_0865.
4. 3-Hydroxyglutaryl-[acp] methyl ester => Enoylglutaryl-[acp] methyl ester. 3-Hydroxyglutaryl-[acp] methyl ester <=> Enoylglutaryl-[acp] methyl ester + H2O (R10117, EC 4.2.1.59). Catalysed by 3-hydroxyacyl-[acyl-carrier-protein] dehydratase: Ga0123461_0853.
5. Enoylglutaryl-[acp] methyl ester => Glutaryl-[acp] methyl ester. Enoylglutaryl-[acp] methyl ester + NADPH + H+ <=> Glutaryl-[acp] methyl ester + NADP+ (R10118, EC 1.3.1.10). Catalysed by enoyl-[acyl-carrier protein] reductase I: Ga0123461_0489.
6. Glutaryl-[acp] methyl ester => 3-Ketopimeloyl-[acp] methyl ester. Glutaryl-[acp] methyl ester + Malonyl-[acyl-carrier protein] <=> 3-Ketopimeloyl-[acp] methyl ester + CO2 + Acyl-carrier protein (R10119, EC 2.3.1.179). Catalysed by 3-oxoacyl-[acyl-carrier-protein] synthase II: Ga0123461_0867.
7. 3-Ketopimeloyl-[acp] methyl ester => 3-Hydroxypimeloyl-[acp] methyl ester. 3-Ketopimeloyl-[acp] methyl ester + NADPH + H+ <=> 3-Hydroxypimeloyl-[acp] methyl ester + NADP+ (R10120, EC 1.1.1.100). Catalysed by 3-oxoacyl-[acyl-carrier protein] reductase: Ga0123461_0865.
8. 3-Hydroxypimeloyl-[acp] methyl ester => Enoylpimeloyl-[acp] methyl ester. 3-Hydroxypimeloyl-[acp] methyl ester <=> Enoylpimeloyl-[acp] methyl ester + H2O (R10121, EC 4.2.1.59). Catalysed by 3-hydroxyacyl-[acyl-carrier-protein] dehydratase: Ga0123461_0853.
9. Enoylpimeloyl-[acp] methyl ester => Pimeloyl-[acyl-carrier protein] methyl ester. Enoylpimeloyl-[acp] methyl ester + NADPH + H+ <=> Pimeloyl-[acyl-carrier protein] methyl ester + NADP+ (R10122, EC 1.3.1.10). Catalysed by enoyl-[acyl-carrier protein] reductase I: Ga0123461_0489.
10. Pimeloyl-[acyl-carrier protein] methyl ester => Pimeloyl-[acyl-carrier protein]. Pimeloyl-[acyl-carrier protein] methyl ester + H2O <=> Pimeloyl-[acyl-carrier protein] + Methanol (R09725, EC 3.1.1.85). Catalysed by pimeloyl-[acyl-carrier protein] methyl ester esterase: Ga0123461_0012.

Ubiquinone biosynthesis, prokaryotes, chorismate (+ polyprenyl-PP) => ubiquinol (module M00117, complete in this genome)
1. Chorismate <=> 4-Hydroxybenzoate. 4-Hydroxybenzoate + Pyruvate <=> Chorismate (R01302, EC 4.1.3.40). Catalysed by chorismate lyase: Ga0123461_0437.
2. 4-Hydroxybenzoate + all-trans-Polyprenyl diphosphate => 4-Hydroxy-3-polyprenylbenzoate. all-trans-Polyprenyl diphosphate + 4-Hydroxybenzoate <=> 4-Hydroxy-3-polyprenylbenzoate + Diphosphate (R05000, EC 2.5.1.39). Catalysed by 4-hydroxybenzoate polyprenyltransferase: Ga0123461_0438.
3. 4-Hydroxy-3-polyprenylbenzoate => 2-Polyprenylphenol. 2-Polyprenylphenol + CO2 <=> 4-Hydroxy-3-polyprenylbenzoate (R04985, EC 4.1.1.98). Catalysed by 4-hydroxy-3-polyprenylbenzoate decarboxylase: Ga0123461_0281; flavin prenyltransferase: Ga0123461_1069.
4. 2-Polyprenylphenol => 2-Polyprenyl-6-hydroxyphenol. 2-Polyprenylphenol + NADPH + H+ + Oxygen <=> 2-Polyprenyl-6-hydroxyphenol + NADP+ + H2O (R08768, EC 1.14.13.240). Catalysed by 2-polyprenylphenol 6-hydroxylase: Ga0123461_1001.
5. 2-Polyprenyl-6-hydroxyphenol => 2-Polyprenyl-6-methoxyphenol. 2-Polyprenyl-6-hydroxyphenol + S-Adenosyl-L-methionine <=> 2-Polyprenyl-6-methoxyphenol + S-Adenosyl-L-homocysteine (R08769, EC 2.1.1.222). Catalysed by 2-polyprenyl-6-hydroxyphenyl methylase / 3-demethylubiquinone-9 3-methyltransferase: Ga0123461_2144.
6. 2-Polyprenyl-6-methoxyphenol => 2-Methoxy-6-all-trans-polyprenyl-1,4-benzoquinol. 2-Polyprenyl-6-methoxyphenol + Oxygen <=> 2-Methoxy-6-all-trans-polyprenyl-1,4-benzoquinol + H2O (R12658, EC 1.14.13.-). Catalysed by 2-octaprenyl-6-methoxyphenol hydroxylase: Ga0123461_1000.
7. 2-Methoxy-6-all-trans-polyprenyl-1,4-benzoquinol => 5-Methoxy-2-methyl-3-(all-trans-polyprenyl)benzene-1,4-diol. S-Adenosyl-L-methionine + 2-Methoxy-6-all-trans-polyprenyl-1,4-benzoquinol <=> S-Adenosyl-L-homocysteine + 5-Methoxy-2-methyl-3-(all-trans-polyprenyl)benzene-1,4-diol (R09737, EC 2.1.1.201). Catalysed by demethylmenaquinone methyltransferase / 2-methoxy-6-polyprenyl-1,4-benzoquinol methylase: Ga0123461_2317.
8. 5-Methoxy-2-methyl-3-(all-trans-polyprenyl)benzene-1,4-diol => 3-Demethylubiquinol. 5-Methoxy-2-methyl-3-(all-trans-polyprenyl)benzene-1,4-diol + Reduced acceptor + Oxygen <=> 3-Demethylubiquinol + Acceptor + H2O (R12067, EC 1.14.99.60). Catalysed by 3-demethoxyubiquinol 3-hydroxylase: Ga0123461_1324.
9. 3-Demethylubiquinol => Ubiquinol. S-Adenosyl-L-methionine + 3-Demethylubiquinol <=> S-Adenosyl-L-homocysteine + Ubiquinol (R12657, EC 2.1.1.64). Catalysed by 2-polyprenyl-6-hydroxyphenyl methylase / 3-demethylubiquinone-9 3-methyltransferase: Ga0123461_2144.

Pyrimidine ribonucleotide biosynthesis, UMP => UDP/UTP,CDP/CTP (module M00052, complete in this genome)
1. UMP <=> UDP. ATP + UMP <=> ADP + UDP (R00158, EC 2.7.4.22). Catalysed by uridylate kinase: Ga0123461_0844.
2. UDP <=> UTP. ATP + UDP <=> ADP + UTP (R00156, EC 2.7.4.6). Catalysed by nucleoside-diphosphate kinase: Ga0123461_1389.
3. UTP => CTP. ATP + UTP + Ammonia <=> ADP + Orthophosphate + CTP (R00571, EC 6.3.4.2). Catalysed by CTP synthase: Ga0123461_1980. Alternatively: ATP + UTP + L-Glutamine + H2O <=> ADP + Orthophosphate + CTP + L-Glutamate (R00573, EC 6.3.4.2). Catalysed by CTP synthase: Ga0123461_1980.
4. CTP <=> CDP. ATP + CDP <=> ADP + CTP (R00570, EC 2.7.4.6). Catalysed by nucleoside-diphosphate kinase: Ga0123461_1389.

NAD biosynthesis, aspartate => quinolinate => NAD (module M00115, complete in this genome)
1. L-Aspartate => Iminoaspartate. L-Aspartate + Oxygen <=> Iminoaspartate + Hydrogen peroxide (R00481, EC 1.4.3.16). Catalysed by L-aspartate oxidase: Ga0123461_2281.
2. Iminoaspartate => Quinolinate. Quinolinate + 2 H2O + Orthophosphate <=> Iminoaspartate + Glycerone phosphate (R04292, EC 2.5.1.72). Catalysed by quinolinate synthase: Ga0123461_0885.
3. Quinolinate => Nicotinate D-ribonucleotide. Nicotinate D-ribonucleotide + Diphosphate + CO2 <=> Quinolinate + 5-Phospho-alpha-D-ribose 1-diphosphate (R03348, EC 2.4.2.19). Catalysed by nicotinate-nucleotide pyrophosphorylase (carboxylating): Ga0123461_0741.
4. Nicotinate D-ribonucleotide => Deamino-NAD+. ATP + Nicotinate D-ribonucleotide <=> Diphosphate + Deamino-NAD+ (R03005, EC 2.7.7.18). Catalysed by nicotinate-nucleotide adenylyltransferase: Ga0123461_2413.
5. Deamino-NAD+ => NAD+. ATP + Deamino-NAD+ + L-Glutamine + H2O <=> AMP + Diphosphate + NAD+ + L-Glutamate (R00257, EC 6.3.5.1). Catalysed by NAD+ synthase (glutamine-hydrolysing): Ga0123461_0764.

Pantothenate biosynthesis, valine/L-aspartate => pantothenate (module M00119, complete in this genome)
1. L-Valine <=> 3-Methyl-2-oxobutanoic acid. L-Valine + 2-Oxoglutarate <=> 3-Methyl-2-oxobutanoic acid + L-Glutamate (R01214, EC 2.6.1.42). Catalysed by branched-chain amino acid aminotransferase: Ga0123461_0293.
2. 3-Methyl-2-oxobutanoic acid => 2-Dehydropantoate. 5,10-Methylenetetrahydrofolate + 3-Methyl-2-oxobutanoic acid + H2O <=> Tetrahydrofolate + 2-Dehydropantoate (R01226, EC 2.1.2.11). Catalysed by 3-methyl-2-oxobutanoate hydroxymethyltransferase: Ga0123461_1798.
3. 2-Dehydropantoate => (R)-Pantoate. (R)-Pantoate + NADP+ <=> 2-Dehydropantoate + NADPH + H+ (R02472, EC 1.1.1.169). Catalysed by 2-dehydropantoate 2-reductase: Ga0123461_2110.
4. New starting compound: L-Aspartate => beta-Alanine. L-Aspartate <=> beta-Alanine + CO2 (R00489, EC 4.1.1.11). Catalysed by aspartate 1-decarboxylase: Ga0123461_1800.
5. (R)-Pantoate + beta-Alanine => Pantothenate. ATP + (R)-Pantoate + beta-Alanine <=> AMP + Diphosphate + Pantothenate (R02473, EC 6.3.2.1). Catalysed by pantoate--beta-alanine ligase: Ga0123461_1799.

Coenzyme A biosynthesis, pantothenate => CoA (module M00120, complete in this genome)
1. Pantothenate => D-4'-Phosphopantothenate. ATP + Pantothenate <=> ADP + D-4'-Phosphopantothenate (R03018, EC 2.7.1.33). Catalysed by type III pantothenate kinase: Ga0123461_0739.
2. D-4'-Phosphopantothenate => (R)-4'-Phosphopantothenoyl-L-cysteine. CTP + D-4'-Phosphopantothenate + L-Cysteine <=> CMP + Diphosphate + (R)-4'-Phosphopantothenoyl-L-cysteine (R04231, EC 6.3.2.5). Catalysed by phosphopantothenoylcysteine decarboxylase / phosphopantothenate---cysteine ligase: Ga0123461_1913.
3. (R)-4'-Phosphopantothenoyl-L-cysteine => Pantetheine 4'-phosphate. (R)-4'-Phosphopantothenoyl-L-cysteine <=> Pantetheine 4'-phosphate + CO2 (R03269, EC 4.1.1.36). Catalysed by phosphopantothenoylcysteine decarboxylase / phosphopantothenate---cysteine ligase: Ga0123461_1913.
4. Pantetheine 4'-phosphate => Dephospho-CoA. ATP + Pantetheine 4'-phosphate <=> Diphosphate + Dephospho-CoA (R03035, EC 2.7.7.3). Catalysed by pantetheine-phosphate adenylyltransferase: Ga0123461_2474.
5. Dephospho-CoA => CoA. ATP + Dephospho-CoA <=> ADP + CoA (R00130, EC 2.7.1.24). Catalysed by dephospho-CoA kinase: Ga0123461_0475.

Biotin biosynthesis, pimeloyl-ACP/CoA => biotin (module M00123, complete in this genome)
1. Pimeloyl-[acyl-carrier protein] => 8-Amino-7-oxononanoate. Pimeloyl-[acyl-carrier protein] + L-Alanine <=> 8-Amino-7-oxononanoate + Acyl-carrier protein + CO2 (R10124, EC 2.3.1.47). Catalysed by 8-amino-7-oxononanoate synthase: Ga0123461_0013.
2. New starting compound: Pimeloyl-CoA => 8-Amino-7-oxononanoate. Pimeloyl-CoA + L-Alanine <=> 8-Amino-7-oxononanoate + CoA + CO2 (R03210, EC 2.3.1.47). Catalysed by 8-amino-7-oxononanoate synthase: Ga0123461_0013.
3. 8-Amino-7-oxononanoate => 7,8-Diaminononanoate. S-Adenosyl-L-methionine + 8-Amino-7-oxononanoate <=> S-Adenosyl-4-methylthio-2-oxobutanoate + 7,8-Diaminononanoate (R03231, EC 2.6.1.62). Catalysed by adenosylmethionine---8-amino-7-oxononanoate aminotransferase: Ga0123461_2271.
4. 7,8-Diaminononanoate => Dethiobiotin. ATP + 7,8-Diaminononanoate + CO2 <=> ADP + Orthophosphate + Dethiobiotin (R03182, EC 6.3.3.3). Catalysed by dethiobiotin synthetase: Ga0123461_0010.
5. Dethiobiotin => Biotin. Dethiobiotin + Sulfur donor + 2 S-Adenosyl-L-methionine + 2 e- + 2 H+ <=> Biotin + 2 L-Methionine + 2 5'-Deoxyadenosine (R01078, EC 2.8.1.6). Catalysed by biotin synthase: Ga0123461_2335.

Adenine ribonucleotide biosynthesis, IMP => ADP,ATP (module M00049, complete in this genome)
1. IMP => N6-(1,2-Dicarboxyethyl)-AMP. GTP + IMP + L-Aspartate <=> GDP + Orthophosphate + N6-(1,2-Dicarboxyethyl)-AMP (R01135, EC 6.3.4.4). Catalysed by adenylosuccinate synthase: Ga0123461_1220.
2. N6-(1,2-Dicarboxyethyl)-AMP => AMP. N6-(1,2-Dicarboxyethyl)-AMP <=> Fumarate + AMP (R01083, EC 4.3.2.2). Catalysed by adenylosuccinate lyase: Ga0123461_1907.
3. AMP => ADP. ATP + AMP <=> 2 ADP (R00127, EC 2.7.4.3). Catalysed by adenylate kinase: Ga0123461_0355.
4. ADP => ATP. ATP + NDP <=> ADP + Nucleoside triphosphate (R00331, EC 2.7.4.6). Catalysed by nucleoside-diphosphate kinase: Ga0123461_1389.

Lipoic acid biosynthesis, plants and bacteria, octanoyl-ACP => dihydrolipoyl-E2/H (module M00881, complete in this genome)
1. Octanoyl-[acp] => [Lipoyl-carrier protein E2]-N6-octanoyl-L-lysine. Octanoyl-[acp] + Lipoyl-carrier protein E2 <=> [Lipoyl-carrier protein E2]-N6-octanoyl-L-lysine + Acyl-carrier protein (R12427, EC 2.3.1.181). Catalysed by lipoyl(octanoyl) transferase: Ga0123461_0052, Ga0123461_1719.
2. [Lipoyl-carrier protein E2]-N6-octanoyl-L-lysine => Enzyme N6-(dihydrolipoyl)lysine. [Lipoyl-carrier protein E2]-N6-octanoyl-L-lysine + [Fe-S] cluster scaffold protein carrying a [4Fe-4S]2+ cluster + 2 S-Adenosyl-L-methionine + 2 Reduced [2Fe-2S] ferredoxin + 8 H+ <=> Enzyme N6-(dihydrolipoyl)lysine + [Fe-S] cluster scaffold protein + 2 Hydrogen sulfide + 4 Fe2+ + 2 L-Methionine + 2 5'-Deoxyadenosine + 2 Oxidized [2Fe-2S] ferredoxin (R12423, EC 2.8.1.8). Catalysed by lipoyl synthase: Ga0123461_0212.
3. From the substrate of step 1: Octanoyl-[acp] => [Glycine cleavage system H]-N6-octanoyl-L-lysine. Octanoyl-[acp] + Glycine cleavage system H <=> [Glycine cleavage system H]-N6-octanoyl-L-lysine + Acyl-carrier protein (R12428, EC 2.3.1.181). Catalysed by lipoyl(octanoyl) transferase: Ga0123461_0052, Ga0123461_1719.
4. [Glycine cleavage system H]-N6-octanoyl-L-lysine => Dihydrolipoylprotein. [Glycine cleavage system H]-N6-octanoyl-L-lysine + [Fe-S] cluster scaffold protein carrying a [4Fe-4S]2+ cluster + 2 S-Adenosyl-L-methionine + 2 Reduced [2Fe-2S] ferredoxin + 8 H+ <=> Dihydrolipoylprotein + [Fe-S] cluster scaffold protein + 2 Hydrogen sulfide + 4 Fe2+ + 2 L-Methionine + 2 5'-Deoxyadenosine + 2 Oxidized [2Fe-2S] ferredoxin (R12424, EC 2.8.1.8). Catalysed by lipoyl synthase: Ga0123461_0212.

Riboflavin biosynthesis, plants and bacteria, GTP => riboflavin/FMN/FAD (module M00125, partly present)
1. GTP => 2,5-Diamino-6-(5-phospho-D-ribosylamino)pyrimidin-4(3H)-one. GTP + 4 H2O <=> Formate + 2,5-Diamino-6-(5-phospho-D-ribosylamino)pyrimidin-4(3H)-one + 2 Orthophosphate (R00425, EC 3.5.4.25). Catalysed by 3,4-dihydroxy 2-butanone 4-phosphate synthase / GTP cyclohydrolase II: Ga0123461_0926.
2. 2,5-Diamino-6-(5-phospho-D-ribosylamino)pyrimidin-4(3H)-one => 5-Amino-6-(5'-phosphoribosylamino)uracil. 2,5-Diamino-6-(5-phospho-D-ribosylamino)pyrimidin-4(3H)-one + H2O <=> 5-Amino-6-(5'-phosphoribosylamino)uracil + Ammonia (R03459, EC 3.5.4.26). Catalysed by diaminohydroxyphosphoribosylaminopyrimidine deaminase / 5-amino-6-(5-phosphoribosylamino)uracil reductase: Ga0123461_1657.
3. 5-Amino-6-(5'-phosphoribosylamino)uracil => 5-Amino-6-(5'-phospho-D-ribitylamino)uracil. 5-Amino-6-(5'-phospho-D-ribitylamino)uracil + NADP+ <=> 5-Amino-6-(5'-phosphoribosylamino)uracil + NADPH + H+ (R03458, EC 1.1.1.193). Catalysed by diaminohydroxyphosphoribosylaminopyrimidine deaminase / 5-amino-6-(5-phosphoribosylamino)uracil reductase: Ga0123461_1657.
4. 5-Amino-6-(5'-phospho-D-ribitylamino)uracil => 5-Amino-6-(1-D-ribitylamino)uracil. Reaction R07280. No gene is listed for this step.
5. New starting compound: D-Ribulose 5-phosphate => L-3,4-Dihydroxybutan-2-one 4-phosphate. D-Ribulose 5-phosphate <=> L-3,4-Dihydroxybutan-2-one 4-phosphate + Formate (R07281, EC 4.1.99.12). Catalysed by 3,4-dihydroxy 2-butanone 4-phosphate synthase / GTP cyclohydrolase II: Ga0123461_0926.
6. 5-Amino-6-(1-D-ribitylamino)uracil + L-3,4-Dihydroxybutan-2-one 4-phosphate => 6,7-Dimethyl-8-(D-ribityl)lumazine. 5-Amino-6-(1-D-ribitylamino)uracil + L-3,4-Dihydroxybutan-2-one 4-phosphate <=> 6,7-Dimethyl-8-(D-ribityl)lumazine + 2 H2O + Orthophosphate (R04457, EC 2.5.1.78). Catalysed by 6,7-dimethyl-8-ribityllumazine synthase: Ga0123461_0927.
7. 6,7-Dimethyl-8-(D-ribityl)lumazine => Riboflavin. 2 6,7-Dimethyl-8-(D-ribityl)lumazine <=> Riboflavin + 5-Amino-6-(1-D-ribitylamino)uracil (R00066, EC 2.5.1.9). Catalysed by riboflavin synthase: Ga0123461_0925.
8. Riboflavin => FMN. ATP + Riboflavin <=> ADP + FMN (R00549, EC 2.7.1.26). Catalysed by riboflavin kinase / FMN adenylyltransferase: Ga0123461_1920.
9. FMN => FAD. ATP + FMN <=> Diphosphate + FAD (R00161, EC 2.7.7.2). Catalysed by riboflavin kinase / FMN adenylyltransferase: Ga0123461_1920.

Cobalamin biosynthesis, cobyrinate a,c-diamide => cobalamin (module M00122, partly present)
1. Cob(II)yrinate a,c diamide => Adenosyl cobyrinate a,c diamide. 2 ATP + 2 Cob(II)yrinate a,c diamide + [Reduced NADPH---hemoprotein reductase] <=> 2 Triphosphate + 2 Adenosyl cobyrinate a,c diamide + [Oxidized NADPH---hemoprotein reductase] (R12184, EC 2.5.1.17). Catalysed by cob(I)alamin adenosyltransferase: Ga0123461_0269.
2. Adenosyl cobyrinate a,c diamide => Adenosyl cobyrinate hexaamide. Adenosyl cobyrinate a,c diamide + 4 L-Glutamine + 4 ATP + 4 H2O <=> Adenosyl cobyrinate hexaamide + 4 L-Glutamate + 4 Orthophosphate + 4 ADP (R05225, EC 6.3.5.10). Catalysed by adenosylcobyric acid synthase: Ga0123461_0276.
3. Adenosyl cobyrinate hexaamide => Adenosyl cobinamide. Reaction R07302. No gene is listed for this step.
4. Adenosyl cobinamide => Adenosyl cobinamide phosphate. Adenosyl cobinamide + ATP <=> Adenosyl cobinamide phosphate + ADP (R05221, EC 2.7.1.156). Catalysed by adenosylcobinamide kinase / adenosylcobinamide-phosphate guanylyltransferase: Ga0123461_0275. Alternatively: Adenosyl cobinamide + GTP <=> Adenosyl cobinamide phosphate + GDP (R06558, EC 2.7.1.156). Catalysed by adenosylcobinamide kinase / adenosylcobinamide-phosphate guanylyltransferase: Ga0123461_0275.
5. Adenosyl cobinamide phosphate => Adenosine-GDP-cobinamide. Adenosyl cobinamide phosphate + GTP <=> Adenosine-GDP-cobinamide + Diphosphate (R05222, EC 2.7.7.62). Catalysed by adenosylcobinamide kinase / adenosylcobinamide-phosphate guanylyltransferase: Ga0123461_0275.
6. New starting compound: Dimethylbenzimidazole => N1-(5-Phospho-alpha-D-ribosyl)-5,6-dimethylbenzimidazole. Nicotinate D-ribonucleotide + Dimethylbenzimidazole <=> Nicotinate + N1-(5-Phospho-alpha-D-ribosyl)-5,6-dimethylbenzimidazole + H+ (R04148, EC 2.4.2.21). Catalysed by nicotinate-nucleotide--dimethylbenzimidazole phosphoribosyltransferase: Ga0123461_0274, Ga0123461_2324.
7. N1-(5-Phospho-alpha-D-ribosyl)-5,6-dimethylbenzimidazole => alpha-Ribazole. N1-(5-Phospho-alpha-D-ribosyl)-5,6-dimethylbenzimidazole + H2O <=> alpha-Ribazole + Orthophosphate (R04594, EC 3.1.3.73). Catalysed by alpha-ribazole phosphatase: Ga0123461_0273, Ga0123461_1662.
8. Adenosine-GDP-cobinamide + alpha-Ribazole => Cobamide coenzyme. Cobamide coenzyme + GMP <=> Adenosine-GDP-cobinamide + alpha-Ribazole (R05223, EC 2.7.8.26). Catalysed by adenosylcobinamide-GDP ribazoletransferase: Ga0123461_0272.

Heme biosynthesis, bacteria, glutamyl-tRNA => coproporphyrin III => heme (module M00926, partly present)
1. L-Glutamyl-tRNA(Glu) => (S)-4-Amino-5-oxopentanoate. Reaction R04109 (Ga0123461_2114), as in step 2 of module M00121.
2. (S)-4-Amino-5-oxopentanoate => 5-Aminolevulinate. Reaction R02272 (Ga0123461_1627), as in step 3 of module M00121.
3. 5-Aminolevulinate => Porphobilinogen. Reaction R00036 (Ga0123461_0237), as in step 4 of module M00121.
4. Porphobilinogen => Hydroxymethylbilane. Reaction R00084 (Ga0123461_0034), as in step 5 of module M00121.
5. Hydroxymethylbilane => Uroporphyrinogen III. Reaction R03165 (Ga0123461_0236), as in step 6 of module M00121.
6. Uroporphyrinogen III => Coproporphyrinogen III. Reaction R03197 (Ga0123461_1079, Ga0123461_1407), as in step 7 of module M00121.
7. Coproporphyrinogen III => Coproporphyrin III. Coproporphyrinogen III + 3 Oxygen <=> Coproporphyrin III + 3 Hydrogen peroxide (R04178, EC 1.3.3.15). Catalysed by protoporphyrinogen/coproporphyrinogen III oxidase: Ga0123461_2398.
8. Coproporphyrin III => Fe-coproporphyrin III. Fe-coproporphyrin III + 2 H+ <=> Coproporphyrin III + Fe2+ (R11329, EC 4.99.1.9). Catalysed by protoporphyrin/coproporphyrin ferrochelatase: Ga0123461_2283.
9. Fe-coproporphyrin III => Heme. Reaction R11522. No gene is listed for this step.

De novo pyrimidine biosynthesis, glutamine (+ PRPP) => UMP (module M00051, partly present)
1. L-Glutamine => Carbamoyl phosphate. 2 ATP + L-Glutamine + HCO3- + H2O <=> 2 ADP + Orthophosphate + L-Glutamate + Carbamoyl phosphate (R00575, EC 6.3.5.5). Catalysed by carbamoyl-phosphate synthase large subunit: Ga0123461_1463; carbamoyl-phosphate synthase small subunit: Ga0123461_1726.
2. Carbamoyl phosphate => N-Carbamoyl-L-aspartate. Carbamoyl phosphate + L-Aspartate <=> Orthophosphate + N-Carbamoyl-L-aspartate (R01397, EC 2.1.3.2). Catalysed by aspartate carbamoyltransferase catalytic subunit: Ga0123461_0307.
3. N-Carbamoyl-L-aspartate => (S)-Dihydroorotate. (S)-Dihydroorotate + H2O <=> N-Carbamoyl-L-aspartate (R01993, EC 3.5.2.3). Catalysed by dihydroorotase: Ga0123461_0308.
4. (S)-Dihydroorotate => Orotate. (S)-Dihydroorotate + Fumarate <=> Orotate + Succinate (R01867, EC 1.3.98.1). Catalysed by dihydroorotate dehydrogenase (fumarate): Ga0123461_1564. Alternatively: (S)-Dihydroorotate + NAD+ <=> Orotate + H+ + NADH (R01869, EC 1.3.1.14). Catalysed by dihydroorotate dehydrogenase electron transfer subunit: Ga0123461_0309; dihydroorotate dehydrogenase (NAD+) catalytic subunit: Ga0123461_0800.
5. Orotate + 5-Phospho-alpha-D-ribose 1-diphosphate => Orotidine 5'-phosphate. Orotidine 5'-phosphate + Diphosphate <=> Orotate + 5-Phospho-alpha-D-ribose 1-diphosphate (R01870, EC 2.4.2.10). Catalysed by orotate phosphoribosyltransferase: Ga0123461_1026.
6. Orotidine 5'-phosphate => UMP. Orotidine 5'-phosphate <=> UMP + CO2 (R00965, EC 4.1.1.23). Catalysed by orotidine-5'-phosphate decarboxylase: Ga0123461_1843.

Tetrahydrofolate biosynthesis, mediated by ribA and trpF, GTP => THF (module M00840, partly present)
1. GTP => 2,5-Diamino-6-(5-phospho-D-ribosylamino)pyrimidin-4(3H)-one. Reaction R00425 (Ga0123461_0926), as in step 1 of module M00125.
2. 2,5-Diamino-6-(5-phospho-D-ribosylamino)pyrimidin-4(3H)-one => Dihydroneopterin phosphate. Reaction R11072. No gene is listed for this step.
3. Dihydroneopterin phosphate => 7,8-Dihydroneopterin. Reaction R04621. No gene is listed for this step.
4. 7,8-Dihydroneopterin => 6-(Hydroxymethyl)-7,8-dihydropterin. 7,8-Dihydroneopterin <=> Glycolaldehyde + 6-(Hydroxymethyl)-7,8-dihydropterin (R03504, EC 4.1.2.25). Catalysed by 7,8-dihydroneopterin aldolase/epimerase/oxygenase: Ga0123461_0324.
5. 6-(Hydroxymethyl)-7,8-dihydropterin => 6-Hydroxymethyl-7,8-dihydropterin diphosphate. ATP + 6-(Hydroxymethyl)-7,8-dihydropterin <=> AMP + 6-Hydroxymethyl-7,8-dihydropterin diphosphate (R03503, EC 2.7.6.3). Catalysed by 2-amino-4-hydroxy-6-hydroxymethyldihydropteridine diphosphokinase: Ga0123461_0325.
6. From the product of step 4: 6-(Hydroxymethyl)-7,8-dihydropterin => Dihydropteroate. 6-(Hydroxymethyl)-7,8-dihydropterin + 4-Aminobenzoate <=> Dihydropteroate + H2O (R03066, EC 2.5.1.15). Catalysed by dihydropteroate synthase: Ga0123461_2152.
7. From the product of step 5: 6-Hydroxymethyl-7,8-dihydropterin diphosphate => Dihydropteroate. 6-Hydroxymethyl-7,8-dihydropterin diphosphate + 4-Aminobenzoate <=> Diphosphate + Dihydropteroate (R03067, EC 2.5.1.15). Catalysed by dihydropteroate synthase: Ga0123461_2152.
8. Dihydropteroate => Dihydrofolate. ATP + Dihydropteroate + L-Glutamate <=> ADP + Orthophosphate + Dihydrofolate (R02237, EC 6.3.2.12, 6.3.2.17). Catalysed by dihydrofolate synthase / folylpolyglutamate synthase: Ga0123461_2443.
9. Dihydrofolate <=> Tetrahydrofolate. Tetrahydrofolate + NAD+ <=> Dihydrofolate + NADH + H+ (R00936, EC 1.5.1.3). Catalysed by dihydrofolate reductase: Ga0123461_0251. Alternatively: Tetrahydrofolate + NADP+ <=> Dihydrofolate + NADPH + H+ (R00939, EC 1.5.1.3). Catalysed by dihydrofolate reductase: Ga0123461_0251.

Thiamine biosynthesis, prokaryotes, AIR (+ DXP/glycine) => TMP/TPP (module M00895, partly present)
1. Sulfur-carrier protein => Adenylyl-[sulfur-carrier protein]. Reaction R07459. No gene is listed for this step.
2. Adenylyl-[sulfur-carrier protein] => Thiocarboxy-[sulfur-carrier protein]. [Enzyme]-S-sulfanylcysteine + Adenylyl-[sulfur-carrier protein] + Reduced acceptor <=> AMP + Thiocarboxy-[sulfur-carrier protein] + [Enzyme]-cysteine + Acceptor (R07461, EC 2.8.1.4). Catalysed by tRNA uracil 4-sulfurtransferase: Ga0123461_0652.
3. New starting compound: Glycine => Iminoglycine. Glycine + Oxygen <=> Iminoglycine + Hydrogen peroxide (R07463, EC 1.4.3.19). Catalysed by glycine oxidase: Ga0123461_1320, Ga0123461_1712.
4. 1-Deoxy-D-xylulose 5-phosphate + Iminoglycine + Thiocarboxy-[sulfur-carrier protein] => 2-[(2R,5Z)-2-Carboxy-4-methylthiazol-5(2H)-ylidene]ethyl phosphate. 1-Deoxy-D-xylulose 5-phosphate + Iminoglycine + Thiocarboxy-[sulfur-carrier protein] <=> 2-[(2R,5Z)-2-Carboxy-4-methylthiazol-5(2H)-ylidene]ethyl phosphate + Sulfur-carrier protein + 2 H2O (R10247, EC 2.8.1.10). Catalysed by thiazole synthase: Ga0123461_1408.
5. 2-[(2R,5Z)-2-Carboxy-4-methylthiazol-5(2H)-ylidene]ethyl phosphate => 2-(2-Carboxy-4-methylthiazol-5-yl)ethyl phosphate. Reaction R09977. No gene is listed for this step.
6. New starting compound: Aminoimidazole ribotide => 4-Amino-2-methyl-5-(phosphooxymethyl)pyrimidine. Aminoimidazole ribotide + S-Adenosyl-L-methionine <=> 4-Amino-2-methyl-5-(phosphooxymethyl)pyrimidine + 5'-Deoxyadenosine + L-Methionine + Formate + CO (R03472, EC 4.1.99.17). Catalysed by phosphomethylpyrimidine synthase: Ga0123461_0547.
7. 4-Amino-2-methyl-5-(phosphooxymethyl)pyrimidine => 4-Amino-5-hydroxymethyl-2-methylpyrimidine diphosphate. ATP + 4-Amino-2-methyl-5-(phosphooxymethyl)pyrimidine <=> ADP + 4-Amino-5-hydroxymethyl-2-methylpyrimidine diphosphate (R04509, EC 2.7.4.7). Catalysed by hydroxymethylpyrimidine/phosphomethylpyrimidine kinase: Ga0123461_0932.
8. 4-Amino-5-hydroxymethyl-2-methylpyrimidine diphosphate + 2-(2-Carboxy-4-methylthiazol-5-yl)ethyl phosphate => Thiamin monophosphate. 4-Amino-5-hydroxymethyl-2-methylpyrimidine diphosphate + 2-(2-Carboxy-4-methylthiazol-5-yl)ethyl phosphate <=> Thiamin monophosphate + Diphosphate + CO2 (R10712, EC 2.5.1.3). Catalysed by thiamine-phosphate pyrophosphorylase: Ga0123461_0205, Ga0123461_0931.
9. Thiamin monophosphate => Thiamin diphosphate. ATP + Thiamin monophosphate <=> ADP + Thiamin diphosphate (R00617, EC 2.7.4.16). Catalysed by thiamine-monophosphate kinase: Ga0123461_1153.

Pyridoxal phosphate biosynthesis, erythrose-4P => pyridoxal-P (module M00124, partly present)
1. D-Erythrose 4-phosphate <=> 4-Phospho-D-erythronate. Reaction R01825. No gene is listed for this step.
2. 4-Phospho-D-erythronate <=> 2-Oxo-3-hydroxy-4-phosphobutanoate. 4-Phospho-D-erythronate + NAD+ <=> 2-Oxo-3-hydroxy-4-phosphobutanoate + NADH + H+ (R04210, EC 1.1.1.290). Catalysed by erythronate-4-phosphate dehydrogenase: Ga0123461_1971.
3. 2-Oxo-3-hydroxy-4-phosphobutanoate <=> O-Phospho-4-hydroxy-L-threonine. O-Phospho-4-hydroxy-L-threonine + 2-Oxoglutarate <=> 2-Oxo-3-hydroxy-4-phosphobutanoate + L-Glutamate (R05085, EC 2.6.1.52). Catalysed by phosphoserine aminotransferase: Ga0123461_1195.
4. O-Phospho-4-hydroxy-L-threonine => 2-Amino-3-oxo-4-phosphonooxybutyrate. O-Phospho-4-hydroxy-L-threonine + NAD+ <=> 2-Amino-3-oxo-4-phosphonooxybutyrate + NADH + H+ (R05681, EC 1.1.1.262). Catalysed by 4-hydroxythreonine-4-phosphate dehydrogenase: Ga0123461_2147.
5. 2-Amino-3-oxo-4-phosphonooxybutyrate => 3-Amino-2-oxopropyl phosphate. 2-Amino-3-oxo-4-phosphonooxybutyrate <=> 3-Amino-2-oxopropyl phosphate + CO2 (R07406, EC 1.1.1.262). Catalysed by 4-hydroxythreonine-4-phosphate dehydrogenase: Ga0123461_2147.
6. 3-Amino-2-oxopropyl phosphate => Pyridoxine phosphate. 3-Amino-2-oxopropyl phosphate + 1-Deoxy-D-xylulose 5-phosphate <=> Pyridoxine phosphate + Orthophosphate + 2 H2O (R05838, EC 2.6.99.2). Catalysed by pyridoxine 5-phosphate synthase: Ga0123461_0955.
7. Pyridoxine phosphate => Pyridoxal phosphate. Reaction R00278. No gene is listed for this step.

C1-unit interconversion, prokaryotes (module M00140, partly present)
1. Tetrahydrofolate => 5,10-Methylenetetrahydrofolate. 5,10-Methylenetetrahydrofolate + Glycine + H2O <=> Tetrahydrofolate + L-Serine (R00945, EC 2.1.2.1). Catalysed by glycine hydroxymethyltransferase: Ga0123461_1016.
2. 5,10-Methylenetetrahydrofolate <=> 5,10-Methenyltetrahydrofolate. 5,10-Methylenetetrahydrofolate + NADP+ <=> 5,10-Methenyltetrahydrofolate + NADPH (R01220, EC 1.5.1.5). Catalysed by methylenetetrahydrofolate dehydrogenase (NADP+) / methenyltetrahydrofolate cyclohydrolase: Ga0123461_2391.
3. 5,10-Methenyltetrahydrofolate <=> 10-Formyltetrahydrofolate. 5,10-Methenyltetrahydrofolate + H2O <=> 10-Formyltetrahydrofolate + H+ (R01655, EC 3.5.4.9). Catalysed by methylenetetrahydrofolate dehydrogenase (NADP+) / methenyltetrahydrofolate cyclohydrolase: Ga0123461_2391.
4. 10-Formyltetrahydrofolate => Tetrahydrofolate. Reaction R00943. No gene is listed for this step.

Further reactions
* Uroporphyrinogen III => Precorrin 2. 2 S-Adenosyl-L-methionine + Uroporphyrinogen III <=> 2 S-Adenosyl-L-homocysteine + Precorrin 2 (R03194, EC 2.1.1.107). Catalysed by uroporphyrin-III C-methyltransferase: Ga0123461_0267.
* Demethylmenaquinol => Menaquinol. Demethylmenaquinol + S-Adenosyl-L-methionine <=> Menaquinol + S-Adenosyl-L-homocysteine (R09736, EC 2.1.1.163). Catalysed by demethylmenaquinone methyltransferase / 2-methoxy-6-polyprenyl-1,4-benzoquinol methylase: Ga0123461_2317.
* D-Glucose 1-phosphate => UDP-glucose. UTP + D-Glucose 1-phosphate <=> Diphosphate + UDP-glucose (R00289, EC 2.7.7.9). Catalysed by UTP--glucose-1-phosphate uridylyltransferase: Ga0123461_0045, Ga0123461_1714.
* UDP-glucose => UDP-glucuronate. UDP-glucose + H2O + 2 NAD+ <=> UDP-glucuronate + 2 NADH + 2 H+ (R00286, EC 1.1.1.22). Catalysed by UDPglucose 6-dehydrogenase: Ga0123461_1231.
* 8-Amino-7-(carboxyamino)nonanoate => Dethiobiotin. 8-Amino-7-(carboxyamino)nonanoate + ATP <=> Dethiobiotin + ADP + Orthophosphate (R12934, EC 6.3.3.3). Catalysed by dethiobiotin synthetase: Ga0123461_0010.
* L-Glutamate => gamma-L-Glutamyl-L-cysteine. ATP + L-Glutamate + L-Cysteine <=> ADP + Orthophosphate + gamma-L-Glutamyl-L-cysteine (R00894, EC 6.3.2.2). Catalysed by glutamate---cysteine ligase: Ga0123461_2388.
* 4-Amino-4-deoxychorismate => 4-Aminobenzoate. 4-Amino-4-deoxychorismate <=> 4-Aminobenzoate + Pyruvate (R05553, EC 4.1.3.38). Catalysed by 4-amino-4-deoxychorismate lyase: Ga0123461_1097.
* Phylloquinone => Phylloquinol. Phylloquinone + NADH + H+ <=> Phylloquinol + NAD+ (R03816, EC 1.6.5.2). Catalysed by NAD(P)H dehydrogenase (quinone): Ga0123461_1664.
* Heme => Heme O. Heme + H2O + trans,trans-Farnesyl diphosphate <=> Heme O + Diphosphate (R07411, EC 2.5.1.141). Catalysed by heme o synthase: Ga0123461_1684.
* Heme O => Heme A. Heme O + H2O + 2 Acceptor <=> Heme A + 2 Reduced acceptor (R07412, EC 1.17.99.9). Catalysed by heme a synthase: Ga0123461_1674.
* GTP => 7,8-Dihydroneopterin 3'-triphosphate. GTP + H2O <=> 7,8-Dihydroneopterin 3'-triphosphate + Formate (R00424, EC 3.5.4.16). Catalysed by GTP cyclohydrolase IA: Ga0123461_1661.
* 7,8-Dihydroneopterin 3'-triphosphate => 6-Pyruvoyltetrahydropterin. 7,8-Dihydroneopterin 3'-triphosphate <=> 6-Pyruvoyltetrahydropterin + Triphosphate (R04286, EC 4.2.3.12). Catalysed by 6-pyruvoyltetrahydropterin/6-carboxytetrahydropterin synthase: Ga0123461_1591.
* 4-Methyl-5-(2-phosphooxyethyl)thiazole + 4-Amino-5-hydroxymethyl-2-methylpyrimidine diphosphate => Thiamin monophosphate. 4-Amino-5-hydroxymethyl-2-methylpyrimidine diphosphate + 4-Methyl-5-(2-phosphooxyethyl)thiazole <=> Diphosphate + Thiamin monophosphate (R03223, EC 2.5.1.3). Catalysed by thiamine-phosphate pyrophosphorylase: Ga0123461_0205, Ga0123461_0931.
* Menaquinone => Menaquinol. Menaquinone + H+ + NADH <=> Menaquinol + NAD+ (R02964, EC 1.6.5.2). Catalysed by NAD(P)H dehydrogenase (quinone): Ga0123461_1664.
* NAD+ => NADP+. ATP + NAD+ <=> ADP + NADP+ (R00104, EC 2.7.1.23). Catalysed by NAD+ kinase: Ga0123461_1692.
* Dihydrofolate <=> Folate. Dihydrofolate + NAD+ <=> Folate + NADH + H+ (R02235, EC 1.5.1.3). Catalysed by dihydrofolate reductase: Ga0123461_0251.
* Folate => Tetrahydrofolate. Tetrahydrofolate + 2 NAD+ <=> Folate + 2 NADH + 2 H+ (R00937, EC 1.5.1.3). Catalysed by dihydrofolate reductase: Ga0123461_0251.
* Tetrahydrofolate <=> THF-L-glutamate. ATP + Tetrahydrofolate + L-Glutamate <=> ADP + Orthophosphate + THF-L-glutamate (R00942, EC 6.3.2.17). Catalysed by dihydrofolate synthase / folylpolyglutamate synthase: Ga0123461_2443.
* Folate => Tetrahydrofolate. Tetrahydrofolate + 2 NADP+ <=> Folate + 2 NADPH + 2 H+ (R00940, EC 1.5.1.3). Catalysed by dihydrofolate reductase: Ga0123461_0251.
* Dihydrofolate <=> Folate. Dihydrofolate + NADP+ <=> Folate + NADPH + H+ (R02236, EC 1.5.1.3). Catalysed by dihydrofolate reductase: Ga0123461_0251.
* UDP-glucuronate <=> UDP-D-galacturonate (R01385, EC 5.1.3.6). Catalysed by UDP-glucuronate 4-epimerase: Ga0123461_1229.
* 4-Amino-5-hydroxymethyl-2-methylpyrimidine => 4-Amino-2-methyl-5-(phosphooxymethyl)pyrimidine. ATP + 4-Amino-5-hydroxymethyl-2-methylpyrimidine <=> ADP + 4-Amino-2-methyl-5-(phosphooxymethyl)pyrimidine (R03471, EC 2.7.1.49). Catalysed by hydroxymethylpyrimidine/phosphomethylpyrimidine kinase: Ga0123461_0932.
* Enzyme N6-(dihydrolipoyl)lysine <=> Enzyme N6-(lipoyl)lysine. Enzyme N6-(dihydrolipoyl)lysine + NAD+ <=> Enzyme N6-(lipoyl)lysine + NADH + H+ (R07618, EC 1.8.1.4). Catalysed by dihydrolipoyl dehydrogenase: Ga0123461_2210.
* L-Methionine => S-Adenosyl-L-methionine. Orthophosphate + Diphosphate + S-Adenosyl-L-methionine <=> ATP + L-Methionine + H2O (R00177, EC 2.5.1.6). Catalysed by S-adenosylmethionine synthetase: Ga0123461_2320.
* Cob(I)alamin => Cobamide coenzyme. ATP + Cob(I)alamin <=> Triphosphate + Cobamide coenzyme (R01492, EC 2.5.1.17). Catalysed by cob(I)alamin adenosyltransferase: Ga0123461_0269.
* L-Cysteine => [Enzyme]-S-sulfanylcysteine. [Enzyme]-cysteine + L-Cysteine <=> [Enzyme]-S-sulfanylcysteine + L-Alanine (R07460, EC 2.8.1.7). Catalysed by cysteine desulfurase: Ga0123461_2132.
* 7,8-Dihydrobiopterin => Tetrahydrobiopterin. Tetrahydrobiopterin + NADP+ <=> 7,8-Dihydrobiopterin + NADPH + H+ (R11765, EC 1.5.1.3). Catalysed by dihydrofolate reductase: Ga0123461_0251.
* THF-polyglutamate <=> THF-polyglutamate. ATP + THF-polyglutamate(n) + L-Glutamate <=> ADP + Orthophosphate + THF-polyglutamate(n+1) (R04241, EC 6.3.2.17). Catalysed by dihydrofolate synthase / folylpolyglutamate synthase: Ga0123461_2443.

Modules complete in this genome
* Adenine ribonucleotide biosynthesis, IMP => ADP,ATP (M00049)
* Pyrimidine ribonucleotide biosynthesis, UMP => UDP/UTP,CDP/CTP (M00052)
* NAD biosynthesis, aspartate => quinolinate => NAD (M00115)
* Ubiquinone biosynthesis, prokaryotes, chorismate (+ polyprenyl-PP) => ubiquinol (M00117)
* Pantothenate biosynthesis, valine/L-aspartate => pantothenate (M00119)
* Coenzyme A biosynthesis, pantothenate => CoA (M00120)
* Heme biosynthesis, plants and bacteria, glutamate => heme (M00121)
* Biotin biosynthesis, pimeloyl-ACP/CoA => biotin (M00123)
* Pimeloyl-ACP biosynthesis, BioC-BioH pathway, malonyl-ACP => pimeloyl-ACP (M00572)
* Lipoic acid biosynthesis, plants and bacteria, octanoyl-ACP => dihydrolipoyl-E2/H (M00881)
